A KEGG organism pathway
Organism: Thermosipho africanus (Prokaryotes > Bacteria > Thermotogota > Thermosipho)
Derived from the reference map by orthology, which does not show that the pathway is active here.

## Reaction sequence 1
1. Glycerone phosphate <=> D-Glyceraldehyde 3-phosphate. D-Glyceraldehyde 3-phosphate <=> Glycerone phosphate (R01015, EC 5.3.1.1). Catalysed by triosephosphate isomerase (TIM): tpiA (THA_1605).
2. D-Glyceraldehyde 3-phosphate <=> 3-Phospho-D-glyceroyl phosphate. D-Glyceraldehyde 3-phosphate + Orthophosphate + NAD+ <=> 3-Phospho-D-glyceroyl phosphate + NADH + H+ (R01061, EC 1.2.1.12). Catalysed by glyceraldehyde 3-phosphate dehydrogenase (phosphorylating): THA_1607.
3. 3-Phospho-D-glyceroyl phosphate <=> 3-Phospho-D-glycerate. ATP + 3-Phospho-D-glycerate <=> ADP + 3-Phospho-D-glyceroyl phosphate (R01512, EC 2.7.2.3). Catalysed by phosphoglycerate kinase: THA_1606.
4. 3-Phospho-D-glycerate <=> 2-Phospho-D-glycerate. 2-Phospho-D-glycerate <=> 3-Phospho-D-glycerate (R01518, EC 5.4.2.12). Catalysed by 2,3-bisphosphoglycerate-independent phosphoglycerate mutase: THA_1725.
5. 2-Phospho-D-glycerate <=> Phosphoenolpyruvate. 2-Phospho-D-glycerate <=> Phosphoenolpyruvate + H2O (R00658, EC 4.2.1.11). Catalysed by enolase 1/2/3: THA_405.
6. Phosphoenolpyruvate => Pyruvate. ATP + Pyruvate <=> ADP + Phosphoenolpyruvate (R00200, EC 2.7.1.40). Catalysed by pyruvate kinase: THA_1204.

## Reaction sequence 2
1. D-Fructose 6-phosphate + D-Glyceraldehyde 3-phosphate <=> D-Erythrose 4-phosphate + D-Xylulose 5-phosphate (R01067, EC 2.2.1.1). Catalysed by transketolase: THA_53.
2. D-Erythrose 4-phosphate + D-Fructose 6-phosphate <=> Sedoheptulose 7-phosphate + D-Glyceraldehyde 3-phosphate. Sedoheptulose 7-phosphate + D-Glyceraldehyde 3-phosphate <=> D-Erythrose 4-phosphate + D-Fructose 6-phosphate (R08575, EC 2.2.1.2). Catalysed by transaldolase: THA_1825.
3. Sedoheptulose 7-phosphate + D-Glyceraldehyde 3-phosphate <=> D-Ribose 5-phosphate + D-Xylulose 5-phosphate (R01641, EC 2.2.1.1). Catalysed by transketolase: THA_53.
4. D-Xylulose 5-phosphate <=> D-Ribulose 5-phosphate. D-Ribulose 5-phosphate <=> D-Xylulose 5-phosphate (R01529, EC 5.1.3.1). Catalysed by ribulose-phosphate 3-epimerase: THA_1858.
5. D-Ribulose 5-phosphate <=> D-Ribose 5-phosphate. D-Ribose 5-phosphate <=> D-Ribulose 5-phosphate (R01056, EC 5.3.1.6). Catalysed by ribose 5-phosphate isomerase B: rpiB (THA_1568).

## Reaction sequence 3
1. L-Serine => O-Acetyl-L-serine. L-Serine + Acetyl-CoA <=> O-Acetyl-L-serine + CoA (R00586, EC 2.3.1.30). Catalysed by serine O-acetyltransferase: THA_1477.
2. O-Acetyl-L-serine + Hydrogen sulfide => L-Cysteine. O-Acetyl-L-serine + Hydrogen sulfide <=> L-Cysteine + Acetate (R00897, EC 2.5.1.47). Catalysed by cysteine synthase: cysK (THA_1476), THA_26.

## Reaction sequence 4 (genes listed for only part of it)
1. L-Aspartate => 4-Phospho-L-aspartate. ATP + L-Aspartate <=> ADP + 4-Phospho-L-aspartate (R00480, EC 2.7.2.4). Catalysed by aspartate kinase: THA_1099, THA_175.
2. 4-Phospho-L-aspartate => L-Aspartate 4-semialdehyde. L-Aspartate 4-semialdehyde + Orthophosphate + NADP+ <=> 4-Phospho-L-aspartate + NADPH + H+ (R02291, EC 1.2.1.11). Catalysed by aspartate-semialdehyde dehydrogenase: THA_170.
3. L-Aspartate 4-semialdehyde => (2S,4S)-4-Hydroxy-2,3,4,5-tetrahydrodipicolinate. L-Aspartate 4-semialdehyde + Pyruvate <=> (2S,4S)-4-Hydroxy-2,3,4,5-tetrahydrodipicolinate + H2O (R10147, EC 4.3.3.7). Catalysed by 4-hydroxy-tetrahydrodipicolinate synthase: dapA (THA_172).
4. (2S,4S)-4-Hydroxy-2,3,4,5-tetrahydrodipicolinate => 2,3,4,5-Tetrahydrodipicolinate. 2,3,4,5-Tetrahydrodipicolinate + NAD+ + H2O <=> (2S,4S)-4-Hydroxy-2,3,4,5-tetrahydrodipicolinate + NADH + H+ (R04198, EC 1.17.1.8). Catalysed by 4-hydroxy-tetrahydrodipicolinate reductase: dapB (THA_173). Alternatively: 2,3,4,5-Tetrahydrodipicolinate + NADP+ + H2O <=> (2S,4S)-4-Hydroxy-2,3,4,5-tetrahydrodipicolinate + NADPH + H+ (R04199, EC 1.17.1.8). Catalysed by 4-hydroxy-tetrahydrodipicolinate reductase: dapB.
5. 2,3,4,5-Tetrahydrodipicolinate => N-Acetyl-L-2-amino-6-oxopimelate. 2,3,4,5-Tetrahydrodipicolinate + Acetyl-CoA + H2O <=> N-Acetyl-L-2-amino-6-oxopimelate + CoA (R04364, EC 2.3.1.89). Catalysed by tetrahydrodipicolinate N-acetyltransferase: THA_174.
6. N-Acetyl-L-2-amino-6-oxopimelate => N6-Acetyl-LL-2,6-diaminoheptanedioate. Reaction R04467. No gene is listed for this step.
7. N6-Acetyl-LL-2,6-diaminoheptanedioate => LL-2,6-Diaminoheptanedioate. N6-Acetyl-LL-2,6-diaminoheptanedioate + H2O <=> Acetate + LL-2,6-Diaminoheptanedioate (R02733, EC 3.5.1.47). Catalysed by N-acetyldiaminopimelate deacetylase: THA_1326.
8. LL-2,6-Diaminoheptanedioate <=> meso-2,6-Diaminoheptanedioate (R02735, EC 5.1.1.7). Catalysed by diaminopimelate epimerase: dapF (THA_171).
9. meso-2,6-Diaminoheptanedioate => L-Lysine. meso-2,6-Diaminoheptanedioate <=> L-Lysine + CO2 (R00451, EC 4.1.1.20). Catalysed by diaminopimelate decarboxylase: lysA (THA_1325).

## Reaction sequence 5 (genes listed for only part of it)
1. L-Aspartate => 4-Phospho-L-aspartate. Reaction R00480 (THA_1099, THA_175), as in step 1 of reaction sequence 4.
2. 4-Phospho-L-aspartate => L-Aspartate 4-semialdehyde. Reaction R02291 (THA_170), as in step 2 of reaction sequence 4.
3. L-Aspartate 4-semialdehyde => (2S,4S)-4-Hydroxy-2,3,4,5-tetrahydrodipicolinate. Reaction R10147 (dapA), as in step 3 of reaction sequence 4.
4. (2S,4S)-4-Hydroxy-2,3,4,5-tetrahydrodipicolinate => 2,3,4,5-Tetrahydrodipicolinate. Reaction R04198 (dapB), as in step 4 of reaction sequence 4. Alternatively: Reaction R04199 (dapB), as in step 4 of reaction sequence 4.
5. 2,3,4,5-Tetrahydrodipicolinate => N-Succinyl-2-L-amino-6-oxoheptanedioate. Reaction R04365. No gene is listed for this step.
6. N-Succinyl-2-L-amino-6-oxoheptanedioate => N-Succinyl-LL-2,6-diaminoheptanedioate. N-Succinyl-LL-2,6-diaminoheptanedioate + 2-Oxoglutarate <=> N-Succinyl-2-L-amino-6-oxoheptanedioate + L-Glutamate (R04475, EC 2.6.1.17). Catalysed by acetylornithine/N-succinyldiaminopimelate aminotransferase: THA_176.
7. N-Succinyl-LL-2,6-diaminoheptanedioate => LL-2,6-Diaminoheptanedioate. N-Succinyl-LL-2,6-diaminoheptanedioate + H2O <=> Succinate + LL-2,6-Diaminoheptanedioate (R02734, EC 3.5.1.18). Catalysed by succinyl-diaminopimelate desuccinylase: THA_188, THA_1929.
8. LL-2,6-Diaminoheptanedioate => meso-2,6-Diaminoheptanedioate. Reaction R02735 (dapF), as in step 8 of reaction sequence 4.
9. meso-2,6-Diaminoheptanedioate => L-Lysine. Reaction R00451 (lysA), as in step 9 of reaction sequence 4.

## Reaction sequence 6 (genes listed for only part of it)
1. D-Ribulose 5-phosphate + Formaldehyde <=> D-arabino-Hex-3-ulose 6-phosphate. Reaction R05338. No gene is listed for this step.
2. D-arabino-Hex-3-ulose 6-phosphate <=> D-Fructose 6-phosphate. Reaction R05339. No gene is listed for this step.
3. D-Fructose 6-phosphate <=> D-Fructose 1,6-bisphosphate. ATP + D-Fructose 6-phosphate <=> ADP + D-Fructose 1,6-bisphosphate (R00756, EC 2.7.1.11). Catalysed by 6-phosphofructokinase 1: pfkA (THA_1802); 6-phosphofructokinase 2: pfkB (THA_129); ATP-dependent phosphofructokinase / diphosphate-dependent phosphofructokinase: THA_196, THA_927.
4. D-Fructose 1,6-bisphosphate <=> D-Glyceraldehyde 3-phosphate. D-Fructose 1,6-bisphosphate <=> Glycerone phosphate + D-Glyceraldehyde 3-phosphate (R01068, EC 4.1.2.13). Catalysed by fructose-bisphosphate aldolase, class II: THA_1613.

## Further reactions
3-Methyl-2-oxobutanoic acid <=> L-Valine. L-Valine + 2-Oxoglutarate <=> 3-Methyl-2-oxobutanoic acid + L-Glutamate (R01214, EC 2.6.1.42). Catalysed by branched-chain amino acid aminotransferase: THA_913.
(S)-3-Methyl-2-oxopentanoic acid <=> L-Isoleucine. L-Isoleucine + 2-Oxoglutarate <=> (S)-3-Methyl-2-oxopentanoic acid + L-Glutamate (R02199, EC 2.6.1.42). Catalysed by branched-chain amino acid aminotransferase: THA_913.
L-Cystathionine => L-Homocysteine. L-Cystathionine + H2O <=> L-Homocysteine + Ammonia + Pyruvate (R01286, EC 4.4.1.13). Catalysed by cysteine-S-conjugate beta-lyase: patB (THA_1699).
L-Homocysteine => L-Methionine. 5-Methyltetrahydrofolate + L-Homocysteine <=> Tetrahydrofolate + L-Methionine (R00946, EC 2.1.1.13). Catalysed by 5-methyltetrahydrofolate--homocysteine methyltransferase: THA_1094.
N-Acetyl-L-glutamate 5-semialdehyde => N-Acetylornithine. N-Acetylornithine + 2-Oxoglutarate <=> N-Acetyl-L-glutamate 5-semialdehyde + L-Glutamate (R02283, EC 2.6.1.11). Catalysed by acetylornithine/N-succinyldiaminopimelate aminotransferase: THA_176.
Shikimate => Shikimate 3-phosphate. ATP + Shikimate <=> ADP + Shikimate 3-phosphate (R02412, EC 2.7.1.71). Catalysed by shikimate kinase: aroK (THA_723).
L-Methionine => S-Adenosyl-L-methionine. Orthophosphate + Diphosphate + S-Adenosyl-L-methionine <=> ATP + L-Methionine + H2O (R00177, EC 2.5.1.6). Catalysed by S-adenosylmethionine synthetase: metK (THA_108).
S-Adenosyl-L-homocysteine => S-Ribosyl-L-homocysteine. S-Adenosyl-L-homocysteine + H2O <=> S-Ribosyl-L-homocysteine + Adenine (R00194, EC 3.2.2.9). Catalysed by adenosylhomocysteine nucleosidase: THA_793.
Indoleglycerol phosphate => L-Tryptophan. L-Serine + Indoleglycerol phosphate <=> L-Tryptophan + D-Glyceraldehyde 3-phosphate + H2O (R02722, EC 4.2.1.20). Catalysed by tryptophan synthase beta chain: THA_1014, THA_1948.
Carbamoyl phosphate + L-Ornithine => L-Citrulline. Carbamoyl phosphate + L-Ornithine <=> Orthophosphate + L-Citrulline (R01398, EC 2.1.3.3). Catalysed by ornithine carbamoyltransferase: argF (THA_1105).
O-Phospho-L-homoserine => L-Threonine. O-Phospho-L-homoserine + H2O <=> L-Threonine + Orthophosphate (R01466, EC 4.2.3.1). Catalysed by threonine synthase: thrC (THA_1665).
Phenylpyruvate => L-Phenylalanine. L-Phenylalanine + 2-Oxoglutarate <=> Phenylpyruvate + L-Glutamate (R00694, EC 2.6.1.1). Catalysed by aspartate aminotransferase: THA_1465, THA_761.
3-(4-Hydroxyphenyl)pyruvate => L-Tyrosine. L-Tyrosine + 2-Oxoglutarate <=> 3-(4-Hydroxyphenyl)pyruvate + L-Glutamate (R00734, EC 2.6.1.1). Catalysed by aspartate aminotransferase: THA_1465, THA_761.
D-Ribose 5-phosphate => 5-Phospho-alpha-D-ribose 1-diphosphate. ATP + D-Ribose 5-phosphate <=> AMP + 5-Phospho-alpha-D-ribose 1-diphosphate (R01049, EC 2.7.6.1). Catalysed by ribose-phosphate pyrophosphokinase: THA_396.
L-Histidinol phosphate => L-Histidinol. L-Histidinol phosphate + H2O <=> L-Histidinol + Orthophosphate (R03013, EC 3.1.3.15). Catalysed by histidinol-phosphatase (PHP family): THA_992.
L-Aspartate <=> Oxaloacetate. L-Aspartate + 2-Oxoglutarate <=> Oxaloacetate + L-Glutamate (R00355, EC 2.6.1.1). Catalysed by aspartate aminotransferase: THA_1465, THA_761.
L-Glutamate => L-Glutamine. ATP + L-Glutamate + Ammonia <=> ADP + Orthophosphate + L-Glutamine (R00253, EC 6.3.1.2). Catalysed by glutamine synthetase: glnA1 (THA_1251), glnA2 (THA_1841).
L-Glutamine => L-Glutamate. 2 L-Glutamate + NADP+ <=> L-Glutamine + 2-Oxoglutarate + NADPH + H+ (R00114, EC 1.4.1.13). Catalysed by glutamate synthase (NADPH) small chain: THA_1683.
L-Threonine <=> Glycine. L-Threonine <=> Glycine + Acetaldehyde (R00751, EC 4.1.2.48). Catalysed by threonine aldolase: THA_244.
Glycine <=> L-Serine. 5,10-Methylenetetrahydrofolate + Glycine + H2O <=> Tetrahydrofolate + L-Serine (R00945, EC 2.1.2.1). Catalysed by glycine hydroxymethyltransferase: glyA (THA_1054).
L-Serine => Pyruvate. L-Serine <=> Pyruvate + Ammonia (R00220, EC 4.3.1.17). Catalysed by L-serine dehydratase: sdaA1 (THA_524), sdaB (THA_525).
O-Phospho-L-serine => L-Cysteine. O-Phospho-L-serine + Hydrogen sulfide <=> L-Cysteine + Orthophosphate (R07274, EC 2.5.1.47). Catalysed by cysteine synthase: cysK, THA_26.
L-Leucine <=> 4-Methyl-2-oxopentanoate. L-Leucine + 2-Oxoglutarate <=> 4-Methyl-2-oxopentanoate + L-Glutamate (R01090, EC 2.6.1.42). Catalysed by branched-chain amino acid aminotransferase: THA_913.

The pathway described above: Biosynthesis of amino acids - Thermosipho africanus
KEGG pathway taf01230
Class: Pathway map

This map presents a modular architecture of the biosynthesis pathways of twenty amino acids, which may be viewed as consisting of the core part and its extensions. The core part is the KEGG module for conversion of three-carbon compounds from glyceraldehyde-3P to pyruvate, together with the pathways around serine and glycine. This KEGG module is the most conserved one in the KEGG MODULE database and is found in almost all the completely sequenced genomes. The extensions are the pathways containing the reaction modules RM001, RM033, RM032, and RM002 for biosynthesis of branched-chain amino acids (left) and basic amino acids (bottom), and the pathways for biosynthesis of histidine and aromatic amino acids (top right). It is interesting to note that the so-called essential amino acids that cannot be synthesized in human and other organisms generally appear in these extensions. Furthermore, the bottom extension of basic amino acids appears to be most divergent containing multiple pathways for lysine biosynthesis and multiple gene sets for arginine biosynthesis.

## Modules complete in this genome
Cysteine biosynthesis, serine => cysteine (M00021)
Glycolysis, core module involving three-carbon compounds (M00002)
PRPP biosynthesis, ribose-5P => PRPP (M00005)
Pentose phosphate pathway, non-oxidative phase, fructose-6P => ribose-5P (M00007)
